Genome-scale model of Yarrowia lipolytica W29 (yhong075-sketch/iyali26_gem): genome-scale metabolic model of Yarrowia lipolytica
File E3.xml in the GitHub repository yhong075-sketch/iyali26_gem.

The model has 2314 reactions, 1877 metabolites and 1061 genes. Metabolites by compartment: cytoplasm 729, mitochondria 286, extracellular 191, peroxisome 128, endoplasmic reticulum 103, endosomal membrane 103, lipid particle 79, Golgi apparatus 64, endosome 49, nucleus 47, mitochondrial membrane 38, vacuole 27, vacuolar membrane 17, Golgi membrane 16.

Subsystems (reactions, genes):
- Exchange: 180, 1
- Transport, extracellular: 160, 157
- Transport, mitochondrion: 118, 27
- Reactions with no subsystem: 115, 53
- Sphingolipid metabolism: 105, 16
- Fatty acid degradation: 95, 20
- Purine metabolism: 86, 58
- Inositol phosphate metabolism: 68, 33
- Pyrimidine metabolism: 64, 30
- Transport, ER membrane: 55, 0
- Transport, peroxisome: 49, 5
- Transport, ER: 48, 0
- Glycerophospholipid metabolism: 46, 30
- Steroid biosynthesis: 41, 21
- Transport, ER to Golgi: 40, 0
- Terpenoid backbone biosynthesis: 34, 9
- Fatty acid elongation: 34, 6
- Fatty acid metabolism: 32, 13
- Glycine, serine and threonine metabolism: 32, 26
- Transport, nucleus: 32, 1
- Arginine and proline metabolism: 31, 36
- Transport, vacuole: 29, 17
- Cysteine and methionine metabolism: 28, 29
- Glycerolipid metabolism: 28, 37
- Transport, lipid particle: 28, 0
- Glycolysis/Gluconeogenesis: 27, 37
- Phenylalanine, tyrosine and tryptophan biosynthesis: 26, 20
- Aminoacyl-tRNA biosynthesis: 26, 27
- Valine, leucine and isoleucine biosynthesis: 24, 13
- Transport, envelope: 24, 1
- Transport, ER membrane to lipid particle: 24, 0
- Nicotinate and nicotinamide metabolism: 19, 16
- Valine, leucine and isoleucine degradation: 19, 16
- Fatty acid biosynthesis: 18, 9
- Citrate cycle (TCA cycle): 17, 23
- Model specific: 16, 0
- Fatty Acid Biosynthesis: 16, 6
- Starch and sucrose metabolism: 15, 25
- Tryptophan metabolism: 15, 14
- Pyruvate metabolism: 14, 20
- Alanine, aspartate and glutamate metabolism: 14, 12
- One carbon pool by folate: 14, 10
- Pentose and glucuronate interconversions: 14, 16
- Glyoxylate and dicarboxylate metabolism: 14, 18
- Amino sugar and nucleotide sugar metabolism: 14, 20
- Folate biosynthesis: 13, 9
- Porphyrin and chlorophyll metabolism: 13, 14
- Pentose phosphate pathway: 13, 13
- Pantothenate and CoA biosynthesis: 12, 10
- Fructose and mannose metabolism: 12, 11
- Oxidative phosphorylation: 12, 73
- Alkane metabolism: 12, 17
- Riboflavin metabolism: 11, 15
- Propanoate metabolism: 11, 10
- N-Glycan biosynthesis: 11, 20
- Glutathione metabolism: 11, 11
- Transport, ER membrane to cell envelope: 11, 0
- Histidine metabolism: 10, 8
- Lysine biosynthesis: 9, 10
- Ubiquinone and other terpenoid-quinone biosynthesis: 9, 5
- Thiamine metabolism: 9, 10
- Transport, mitochondrial membrane: 9, 0
- Vitamin B6 metabolism: 8, 6
- Transport, Golgi membrane: 8, 1
- Sulfur metabolism: 7, 8
- Glycosylphosphatidylinositol (GPI)-anchor biosynthesis: 7, 9
- beta-Alanine metabolism: 7, 11
- Transport, vacuolar membrane: 7, 0
- Transport, ER membrane to vacuolar membrane: 7, 0
- Tyrosine metabolism: 7, 10
- Arachidonic acid metabolism: 6, 1
- Transport, mitochondrion to mitochondrial membrane: 6, 0
- Butanoate metabolism: 5, 3
- Galactose metabolism: 5, 4
- Synthesis and degradation of ketone bodies: 5, 3
- Phenylalanine metabolism: 5, 10
- Transport, Golgi: 5, 0
- Transport, ER membrane to Golgi membrane: 5, 0
- Amino acid metabolism: 5, 0
- Biotin metabolism: 4, 4
- Transport, golgi: 4, 3
- Nitrogen metabolism: 4, 1
- Transport, ER to ER membrane: 4, 0
- Transport, ER membrane to mitochondrial membrane: 4, 0
- Methane metabolism: 3, 14
- Thioredoxin: 3, 5
- Exchange and demand reactions: 3, 0
- Lysine degradation: 3, 3
- Transport,: 3, 0
- Dicarboxylic acid biosynthesis (C10DCA): 3, 7
- Dicarboxylic acid biosynthesis (C12DCA): 3, 8
- Dicarboxylic acid biosynthesis (C16DCA): 3, 7
- ATPase: 2, 14
- Fatty acid desaturation: 2, 1
- Transport, vacuolar: 2, 3
- Transport, Extracellular: 2, 1
- Other Amino Acid Metabolism: 2, 2
- Tyrosine Tryptophan and Phenylalanine Metabolism: 2, 1
- Transport, Peroxisomal: 2, 0
- Transport: 2, 0
- Maintenance: 1, 1
- Diphtamide biosynthesis: 1, 1
- C5-branched dibasic acid metabolism: 1, 2
- Cysteine and methionine metabolism, one carbon pool by folate: 1, 1
- Carbon metabolism: 1, 1
- Taurine and hypotaurine metabolism: 1, 1
- Polyprenyl biosynthesis: 1, 1
- Transport, ER membrane to nucleus: 1, 0
- Carbohydrate metabolism: 1, 0
- Transport, Endoplasmic reticulum: 1, 0
- Nitrogen Metabolism: 1, 2
- Pyruvate Metabolism: 1, 1
- D-Limonene synthase: 1, 0

Biomass reaction yeast 5 biomass pseudoreaction: 0.00180976 H2O + 8.179e-06 L-glutamate + 1.52593e-06 L-methionine + 1.55645e-06 AMP + 1.09562e-07 dAMP + 1.55645e-06 GMP + 1.52593e-06 CMP + 1.08952e-05 L-alanine + 8.179e-06 L-glutamine + 0.00180976 ATP + 2.04475e-06 UMP + 5.24921e-06 L-aspartate + 9.91857e-06 L-glycine + 7.14137e-07 trehalose + 4.15054e-06 L-arginine + 5.24921e-06 L-asparagine + 7.75174e-06 L-serine + 1.30925e-06 L-cysteine + 7.41604e-08 dCMP + 7.41604e-08 dGMP + 1.09562e-07 dTMP + 1.58392e-05 glycogen + 2.2889e-06 L-histidine + 5.24921e-06 L-isoleucine + 3.93691e-06 L-proline + 6.01218e-06 L-threonine + 8.54523e-07 L-tryptophan + 7.62967e-06 L-leucine + 7.29396e-06 L-lysine + 3.47913e-06 L-phenylalanine + 2.74668e-08 riboflavin + 6.10373e-07 sulphate + 2.94505e-06 L-tyrosine + 7.8433e-06 L-valine + 3.47913e-05 (1-3)-beta-D-glucan + 2.50558e-05 mannan + 3.05187e-05 lipid => 0.00179145 H+_p+1 + 0.00180976 phosphate + 0.00180976 ADP + 3.05187e-05 biomass

Biomass reaction yeast 6 biomass pseudoreaction: 1.1348 (1-6)-beta-D-glucan [endosome] + 59.276 H2O [cytoplasm] + 0.046 AMP [cytoplasm] + 0.0036 dAMP [cytoplasm] + 0.046 GMP [cytoplasm] + 0.0447 CMP [cytoplasm] + 59.276 ATP [cytoplasm] + 0.0599 UMP [cytoplasm] + 0.4588 Ala-tRNA(Ala) [cytoplasm] + 0.0234 trehalose [cytoplasm] + 0.1607 Arg-tRNA(Arg) [cytoplasm] + 0.1017 Asn-tRNA(Asn) [cytoplasm] + 0.2975 Asp-tRNA(Asp) [cytoplasm] + 0.0066 Cys-tRNA(Cys) [cytoplasm] + 0.0024 dCMP [cytoplasm] + 0.0024 dGMP [cytoplasm] + 0.0036 dTMP [cytoplasm] + 0.5185 glycogen [cytoplasm] + 0.1054 Gln-tRNA(Gln) [cytoplasm] + 0.3018 Glu-tRNA(Glu) [cytoplasm] + 0.2904 Gly-tRNA(Gly) [cytoplasm] + 0.0663 His-tRNA(His) [cytoplasm] + 0.1927 Ile-tRNA(Ile) [cytoplasm] + 0.2964 Leu-tRNA(Leu) [cytoplasm] + 0.2862 Lys-tRNA(Lys) [cytoplasm] + 0.0507 Met-tRNA(Met) [cytoplasm] + 0.1339 Phe-tRNA(Phe) [cytoplasm] + 0.1647 Pro-tRNA(Pro) [cytoplasm] + 0.00099 riboflavin [cytoplasm] + 0.1854 Ser-tRNA(Ser) [cytoplasm] + 0.02 sulphate [cytoplasm] + 0.1914 Thr-tRNA(Thr) [cytoplasm] + 0.0284 Trp-tRNA(Trp) [cytoplasm] + 0.102 Tyr-tRNA(Tyr) [cytoplasm] + 0.2646 Val-tRNA(Val) [cytoplasm] + 1.1348 (1-3)-beta-D-glucan [cytoplasm] + 0.8079 mannan [cytoplasm] + lipid [cytoplasm] => 59.305 H+_p+1 [cytoplasm] + 58.7 phosphate [cytoplasm] + 59.276 ADP [cytoplasm] + 0.4588 tRNA(Ala) [cytoplasm] + 0.1607 tRNA(Arg) [cytoplasm] + 0.1017 tRNA(Asn) [cytoplasm] + 0.2975 tRNA(Asp) [cytoplasm] + 0.0066 tRNA(Cys) [cytoplasm] + 0.1054 tRNA(Gln) [cytoplasm] + 0.3018 tRNA(Glu) [cytoplasm] + 0.2904 tRNA(Gly) [cytoplasm] + 0.0663 tRNA(His) [cytoplasm] + 0.1927 tRNA(Ile) [cytoplasm] + 0.2964 tRNA(Leu) [cytoplasm] + 0.2862 tRNA(Lys) [cytoplasm] + 0.0507 tRNA(Met) [cytoplasm] + 0.1339 tRNA(Phe) [cytoplasm] + 0.1647 tRNA(Pro) [cytoplasm] + 0.1854 tRNA(Ser) [cytoplasm] + 0.1914 tRNA(Thr) [cytoplasm] + 0.0284 tRNA(Trp) [cytoplasm] + 0.102 tRNA(Tyr) [cytoplasm] + 0.2646 tRNA(Val) [cytoplasm] + biomass [cytoplasm]